One subsystem of AGORA 1.03 Bifidobacterium animalis lactis Bi-07, a genome-scale metabolic model of Bifidobacterium animalis lactis Bi-07: 11 reactions and 11 genes.

- D-Erythrose 4-phosphate + H2O + Phosphoenolpyruvate => 2-Dehydro-3-deoxy-D-arabino-heptonate 7-phosphate + phosphate in the cytosol. 3-deoxy-D-arabino-heptulosonate 7-phosphate synthetase (EC 2.5.1.54), encoded by 742729.5.peg.353 or 742729.5.peg.351.
- 2-Dehydro-3-deoxy-D-arabino-heptonate 7-phosphate => 3-Dehydroquinate + phosphate in the cytosol. 3-dehydroquinate synthase (EC 4.2.3.4), encoded by 742729.5.peg.939.
- 3-Dehydroquinate => 3-Dehydroshikimate + H2O in the cytosol. 3-dehydroquinate dehydratase, irreversible (EC 4.2.1.10), encoded by 742729.5.peg.938.
- 3-Dehydroshikimate + H+ + NADPH <=> NADP+ + Shikimate in the cytosol. shikimate dehydrogenase (EC 1.1.1.25, 1.1.1.282), encoded by 742729.5.peg.856.
- ATP + Shikimate => ADP + H+ + Shikimate 5-phosphate in the cytosol. shikimate kinase (EC 2.7.1.71), encoded by 742729.5.peg.939.
- Phosphoenolpyruvate + Shikimate 5-phosphate <=> 5-O-(1-Carboxyvinyl)-3-phosphoshikimate + phosphate in the cytosol. 3-phosphoshikimate 1-carboxyvinyltransferase (EC 2.5.1.19), encoded by 742729.5.peg.979.
- 5-O-(1-Carboxyvinyl)-3-phosphoshikimate => chorismate + phosphate in the cytosol. chorismate synthase (EC 4.2.3.5), encoded by 742729.5.peg.940.
- chorismate => Prephenate in the cytosol. chorismate mutase (EC 5.4.99.5), encoded by 742729.5.peg.1466.
- L-Arogenate + Oxaloacetate <=> L-aspartate(1-) + Prephenate in the cytosol. L-arogenate:2-oxoglutarate aminotransferase, encoded by 742729.5.peg.263.
- H+ + Prephenate => CO2 + H2O + keto-phenylpyruvate in the cytosol. prephenate dehydratase (EC 4.2.1.51, 4.2.1.91), encoded by 742729.5.peg.1156.
- 2-Oxoglutarate + L-phenylalanine <=> L-glutamate(1-) + keto-phenylpyruvate in the cytosol. Phenylalanine Transaminase (EC 2.6.1.1, 2.6.1.5, 2.6.1.57), encoded by 742729.3.peg.1215.

Subsystem: Phenylalanine metabolism